One subsystem of 1263006.0 (lanl/friendlyNets), a genome-scale metabolic model of Firmicutes bacterium CAG:170: 5 reactions and 8 genes.
The model file names no subsystems; reactions are grouped by the subsystem or pathway that their identifiers have in BiGG, VMH, KEGG or MetaCyc, so a group may be only a fragment of its pathway.

1. propanoyl-CoA:formate C-propanoyltransferase, EC 2.3.1.-, 2.3.1.54
   2-Oxobutyrate + CoA <=> Formate + Propionyl-CoA  (cytosol)
   Genes: CDB86998.1 or CDB87388.1 or CDB87005.1 or CDB88302.1

2. propanoyl-CoA:phosphate propanoyltransferase, EC 2.3.1.-, 2.3.1.222, 2.3.1.8
   Phosphate + Propionyl-CoA <=> Propionyl phosphate + CoA  (cytosol)
   Genes: CDB87920.1

3. glycerone-phosphate phosphate-lyase (methylglyoxal-forming), EC 4.2.3.3
   Glycerone-phosphate => 2-Oxopropanal + Phosphate  (cytosol)
   Genes: CDB87710.1

4. aldose reductase (methylglyoxal), EC 1.1.1.-
   NADPH + H+ + 2-Oxopropanal <=> Acetol + NADP  (cytosol)
   Genes: CDB87735.1

5. Propane-1,3-diol:NAD+ 1-oxidoreductase, EC 1.1.1.1, 1.1.1.202
   Propanal + NADH + H+ <=> Optal + NAD  (cytosol)
   Genes: CDB88149.1

Genes: CDB86998.1, CDB87388.1, CDB87005.1, CDB88302.1, CDB87710.1, CDB87920.1, CDB87735.1, CDB88149.1

Subsystem: Propanoate metabolism